One subsystem of bin34.mdl (vicru93/Community-scale-metabolic-modelling-in-AD), a genome-scale metabolic model of an organism or community that the file does not name: 3 reactions.
The model file names no subsystems; reactions are grouped by the subsystem or pathway that their identifiers have in BiGG, VMH, KEGG or MetaCyc, so a group may be only a fragment of its pathway.

reaction | equation | compartment | EC | gene rule | PMID
D-threo-2,4-diaminopentanoate:NAD+ oxidoreductase (deaminating) | 2-Amino-4-oxopentanoate + NADH + NH3 + H+ => H2O + NAD + 2,4-Diaminopentanoate | cytosol | 1.4.1.12 | - | -
D-Ornithine 4,5-aminomutase | 2,4-Diaminopentanoate => D-Ornithine | cytosol | 5.4.3.5 | - | -
ornithine racemase | D-Ornithine => Ornithine | cytosol | 5.1.1.10, 5.1.1.12, 5.1.1.9 | - | -

Subsystem: D-Arginine and D-ornithine metabolism